One subsystem of KBase model GCF_000019165.1, a genome-scale metabolic model of Heliomicrobium modesticaldum Ice1: 8 reactions and 5 genes.
The model file names no subsystems; reactions are grouped by the subsystem or pathway that their identifiers have in BiGG, VMH, KEGG or MetaCyc, so a group may be only a fragment of its pathway.

1. 5,10-methylenetetrahydrofolate:NADP+ oxidoreductase, EC 1.5.1.5
   NADP + 5-10-Methylenetetrahydrofolate <=> NADPH + 5-10-Methenyltetrahydrofolate  (cytosol)
   Genes: HM1_RS08495
   KEGG R01220

2. 5,10-Methenyltetrahydrofolate 5-hydrolase(decyclizing), EC 3.5.4.9
   H2O + 5-10-Methenyltetrahydrofolate <=> H+ + 10-Formyltetrahydrofolate  (cytosol)
   Genes: HM1_RS05905 or HM1_RS08495
   KEGG R01655

3. Formate:tetrahydrofolate ligase (ADP-forming), EC 6.3.4.3
   ATP + Formate + Tetrahydrofolate <=> ADP + Phosphate + 10-Formyltetrahydrofolate  (cytosol)
   Genes: HM1_RS05905
   KEGG R00943

4. 5-Formiminotetrahydrofolate ammonia-lyase (cyclizing), EC 4.3.1.4
   NH3 + 5-10-Methenyltetrahydrofolate => 2 H+ + 5-Formiminotetrahydrofolate  (cytosol)
   Genes: HM1_RS08500
   KEGG R02302

5. 5-Formyltetrahydrofolate cyclo-ligase (ADP-forming), EC 6.3.3.2
   ATP + 5-Formyltetrahydrofolate => ADP + Phosphate + 5-10-Methenyltetrahydrofolate  (cytosol)
   Genes: HM1_RS07830
   KEGG R02301

6. 5,6,7,8-Tetrahydrofolate:NADP+ oxidoreductase, EC 1.5.1.3
   NADP + Tetrahydrofolate <=> NADPH + H+ + Dihydrofolate  (cytosol)
   Genes: HM1_RS05915
   KEGG R00939

7. Dihydrofolate:NADP+ oxidoreductase, EC 1.5.1.3
   NADP + Dihydrofolate <=> NADPH + H+ + Folate  (cytosol)
   Genes: HM1_RS05915
   KEGG R02236

8. 5-methyltetrahydrofolate:NAD+ oxidoreductase, EC 1.5.1.20
   NADH + H+ + 5-10-Methylenetetrahydrofolate => NAD + 5-Methyltetrahydrofolate  (cytosol)
   KEGG R07168

Subsystem: One carbon pool by folate